One subsystem of Akkermansia muciniphila ATCC BAA 835 (maitevs/proyecto_redes), a genome-scale metabolic model of Akkermansia muciniphila: 11 reactions and 1 gene.
The model file names no subsystems; reactions are grouped by the subsystem or pathway that their identifiers have in BiGG, VMH, KEGG or MetaCyc, so a group may be only a fragment of its pathway.

reaction | equation | compartment | EC | gene rule | PMID
Biotin-[acetyl-CoA-carboxylase] ligase, irreversible | Biotinyl-5-AMP + Diphosphate => ATP-energy + Biotin + H+ | cytosol | - | 349741.23.peg.247 | -
Biotin-carboxyl-carrier-protein carbon-dioxide ligase ADP-forming, irreversible | Holocarboxylase (biotin covalent bound to Lys residue of apoC) + ATP-energy + Bicarbonate => ADP + Carboxybiotin-carboxyl-carrier protein + H+ + phosphate | cytosol | - | 349741.23.peg.247 and 349741.23.peg.247 | -
Malonyl-CoA condensation catalyzed by FabH | H+ + Malonyl-[acyl-carrier protein] + Malonyl-CoA methyl ester => 3-ketoglutaryl-ACP methyl ester + CO2 + CoA | cytosol | - | - | -
3-ketoacyl-ACP-reductase (FabG) | 3-ketoglutaryl-ACP methyl ester + H+ + NADPH => 3-hydroxyglutaryl-ACP methyl ester + NADP+ | cytosol | - | - | -
3-hydroxyacyl-ACP-dehydratase (FabZ) | 3-hydroxyglutaryl-ACP methyl ester => Enoylglutaryl-ACP methyl ester + H2O | cytosol | - | - | -
Enoyl-ACP-reductase (FabI) | Enoylglutaryl-ACP methyl ester + H+ + NADPH => Glutaryl-ACP methyl ester + NADP+ | cytosol | - | - | -
Glutaryl-ACP condensation catalyzed by FabB or FabF | Glutaryl-ACP methyl ester + H+ + Malonyl-[acyl-carrier protein] => 3-ketopimeloyl-ACP methyl ester + Acyl carrier protein + CO2 | cytosol | - | - | -
3-ketoacyl-ACP-reductase (FabG) | 3-ketopimeloyl-ACP methyl ester + H+ + NADPH => 3-hydroxypimeloyl-ACP methyl ester + NADP+ | cytosol | - | - | -
3-hydroxyacyl-ACP-dehydratase (FabZ) | 3-hydroxypimeloyl-ACP methyl ester => Enoylpimeloyl-ACP methyl ester + H2O | cytosol | - | - | -
Enoyl-ACP-reductase (FabI) | Enoylpimeloyl-ACP methyl ester + H+ + NADPH => NADP+ + Pimeloyl-ACP methyl ester | cytosol | - | - | -
Cleavage of ester from pimeloyl-ACP methyl ester (BioH) | H2O + Pimeloyl-ACP methyl ester => H+ + Methanol + Pimeloyl-ACP | cytosol | - | - | -

Subsystem: Biotin metabolism